# Protein export - Xanthomonas citri pv. citri MN10
KEGG pathway xcw03060
Organism: Xanthomonas citri pv. citri MN10 (Prokaryotes > Bacteria > other Gammaproteobacteria > Xanthomonas)
Derived from the reference map by orthology, which does not show that the pathway is active here.
Class: Genetic Information Processing > Folding, sorting and degradation

[Genes]
* J162_01115: protein translocase subunit secY/sec61 alpha [K03076]
* J162_01081: protein translocase subunit secE/sec61 gamma [K03073]
* J162_02872: protein translocase subunit secG [K03075]
* J162_02676: protein-export membrane protein, SecD/SecF family [K03072]
* J162_02675: protein translocase subunit secF [K03074]
* J162_02677: protein translocase subunit yajC [K03210]
* J162_04511: protein translocase subunit yidC [K03217]
* J162_00909: protein translocase subunit secA [K03070; EC 7.4.2.8]
* J162_00335: protein translocase subunit secB [K03071]
* J162_01427: signal recognition particle subunit FFH/SRP54 (srp54) [K03106; EC 3.6.5.4]
* J162_01231: SRP_RNA [K01983]
* J162_02722: signal recognition particle-docking protein FtsY [K03110]
* J162_04356: twin arginine-targeting protein translocase, TatA/E family [K03116]
* J162_04355: Sec-independent protein translocase TatB [K03117]
* J162_04354: Sec-independent protein translocase TatC [K03118]
* J162_01463: signal peptidase I [K03100; EC 3.4.21.89]
* J162_01393: signal peptidase II [K03101; EC 3.4.23.36]
